One subsystem of communityA_1367212_3_modelXA_525362_3_model (LuisSoares/MMinte), a genome-scale metabolic model of [Clostridium] cellulosi CS-4-4: 382 reactions and 258 genes (part 1 of 3).
The model file names no subsystems; reactions are grouped by the subsystem or pathway that their identifiers have in BiGG, VMH, KEGG or MetaCyc, so a group may be only a fragment of its pathway.

1. nitrite transport in via proton symport reversible
   H [extracellular_0] + Nitrite [extracellular_0] ⇌ H [cytosol_0] + Nitrite [cytosol_0]
   Genes: fig|1367212.3.peg.3393

2. Nitrate reductase Menaquinol 8 periplasm
   2 H [cytosol_0] + Nitrate [cytosol_0] + Menaquinol 8 [cytosol_0] ⇌ H2O [cytosol_0] + 2 H [extracellular_0] + Nitrite [cytosol_0] + Menaquinone 8 [cytosol_0]
   Genes: fig|1367212.3.peg.2109

3. L methionine R oxide transport via ABC system
   H2O [cytosol_0] + ATP [cytosol_0] + L methionine R oxide [extracellular_0] → ADP [cytosol_0] + Phosphate [cytosol_0] + H [cytosol_0] + L methionine R oxide [cytosol_0]
   Genes: ((fig|1367212.3.peg.2845) or (fig|1367212.3.peg.3405)) and ((fig|1367212.3.peg.3406) or (fig|1367212.3.peg.2844)) and unknown gene

4. Lead Pb2 ABC transporter
   H2O [cytosol_0] + ATP [cytosol_0] + Pb [cytosol_0] → ADP [cytosol_0] + Phosphate [cytosol_0] + H [cytosol_0] + Pb [extracellular_0]
   Genes: (fig|1367212.3.peg.3822) or (fig|1367212.3.peg.5163) or (fig|1367212.3.peg.2859) or (fig|1367212.3.peg.1164) or (fig|1367212.3.peg.4628)

5. EX Pb
   Pb [extracellular_0] ⇌ Pb [compartment u]

6. EX Pb
   Pb [extracellular_0] ⇌ Pb [compartment u]

7. D xylose transport via ABC system
   H2O [cytosol_0] + ATP [cytosol_0] + Xylose [extracellular_0] → ADP [cytosol_0] + Phosphate [cytosol_0] + H [cytosol_0] + Xylose [cytosol_0]
   Genes: unknown gene and (fig|1367212.3.peg.4436) and unknown gene

8. D xylose transport in via proton symport
   H [extracellular_0] + Xylose [extracellular_0] ⇌ H [cytosol_0] + Xylose [cytosol_0]
   Genes: fig|1367212.3.peg.5087

9. oligopeptide transporting ATPase
   H2O [cytosol_0] + ATP [cytosol_0] + L alanylglycine [extracellular_0] → ADP [cytosol_0] + Phosphate [cytosol_0] + H [cytosol_0] + L alanylglycine [cytosol_0]
   Genes: ((fig|1367212.3.peg.4104) or (fig|1367212.3.peg.4698) or (fig|1367212.3.peg.1568) or (fig|1367212.3.peg.996) or (fig|1367212.3.peg.202)) or ((fig|1367212.3.peg.1570) or (fig|1367212.3.peg.200) or (fig|1367212.3.peg.4696) or (fig|1367212.3.peg.4106) or (fig|1367212.3.peg.994)) or ((fig|1367212.3.peg.995) or (fig|1367212.3.peg.4697) or (fig|1367212.3.peg.1569) or (fig|1367212.3.peg.4105) or (fig|1367212.3.peg.201)) or ((fig|1367212.3.peg.3398) or (fig|1367212.3.peg.4108) or (fig|1367212.3.peg.997) or (fig|1367212.3.peg.5425) or (fig|1367212.3.peg.204))

10. Dipeptide transport via ABC system ala thr
   H2O [cytosol_0] + ATP [cytosol_0] + ala L Thr L [extracellular_0] → ADP [cytosol_0] + Phosphate [cytosol_0] + H [cytosol_0] + ala L Thr L [cytosol_0]
   Genes: ((fig|1367212.3.peg.4104) or (fig|1367212.3.peg.4698) or (fig|1367212.3.peg.1568) or (fig|1367212.3.peg.996) or (fig|1367212.3.peg.202)) or ((fig|1367212.3.peg.1570) or (fig|1367212.3.peg.200) or (fig|1367212.3.peg.4696) or (fig|1367212.3.peg.4106) or (fig|1367212.3.peg.994)) or ((fig|1367212.3.peg.995) or (fig|1367212.3.peg.4697) or (fig|1367212.3.peg.1569) or (fig|1367212.3.peg.4105) or (fig|1367212.3.peg.201)) or ((fig|1367212.3.peg.3398) or (fig|1367212.3.peg.4108) or (fig|1367212.3.peg.997) or (fig|1367212.3.peg.5425) or (fig|1367212.3.peg.204))

11. phosphate ABC transporter permease protein
   PPi [cytosol_0] + H [cytosol_0] → PPi [extracellular_0] + H [extracellular_0]
   Genes: (fig|1367212.3.peg.3200) or (fig|1367212.3.peg.1314) or (fig|1367212.3.peg.5280)

12. Dipeptide transport via ABC system ala glu
   H2O [cytosol_0] + ATP [cytosol_0] + ala L glu L [extracellular_0] → ADP [cytosol_0] + Phosphate [cytosol_0] + H [cytosol_0] + ala L glu L [cytosol_0]
   Genes: ((fig|1367212.3.peg.4104) or (fig|1367212.3.peg.4698) or (fig|1367212.3.peg.1568) or (fig|1367212.3.peg.996) or (fig|1367212.3.peg.202)) or ((fig|1367212.3.peg.1570) or (fig|1367212.3.peg.200) or (fig|1367212.3.peg.4696) or (fig|1367212.3.peg.4106) or (fig|1367212.3.peg.994)) or ((fig|1367212.3.peg.995) or (fig|1367212.3.peg.4697) or (fig|1367212.3.peg.1569) or (fig|1367212.3.peg.4105) or (fig|1367212.3.peg.201)) or ((fig|1367212.3.peg.3398) or (fig|1367212.3.peg.4108) or (fig|1367212.3.peg.997) or (fig|1367212.3.peg.5425) or (fig|1367212.3.peg.204))

13. NaProline L symporter
   L Proline [extracellular_0] + Na [extracellular_0] ⇌ L Proline [cytosol_0] + Na [cytosol_0]
   Genes: fig|1367212.3.peg.2798

14. glycine transport in via sodium symport periplasm
   Glycine [extracellular_0] + Na [extracellular_0] ⇌ Glycine [cytosol_0] + Na [cytosol_0]
   Genes: fig|1367212.3.peg.513

15. TRANS RXNBWI 115525cemaizeexpNA
   H [cytosol_0] + Na [extracellular_0] ⇌ H [extracellular_0] + Na [cytosol_0]
   Genes: (fig|1367212.3.peg.4924) or (unknown gene and (fig|1367212.3.peg.4924))

16. phosphate transport inout via three Na symporter
   Phosphate [extracellular_0] + 3 Na [extracellular_0] ⇌ Phosphate [cytosol_0] + 3 Na [cytosol_0]
   Genes: fig|1367212.3.peg.1315

17. Cadmium translocating P type ATPase
   H2O [cytosol_0] + ATP [cytosol_0] + Cd2 [cytosol_0] → ADP [cytosol_0] + Phosphate [cytosol_0] + H [cytosol_0] + Cd2 [extracellular_0]
   Genes: (fig|1367212.3.peg.3822) or (fig|1367212.3.peg.5163) or (fig|1367212.3.peg.2859) or (fig|1367212.3.peg.1164) or (fig|1367212.3.peg.4628)

18. EX Cd2
   Cd2 [extracellular_0] ⇌ Cd2+ [compartment u]

19. EX Cd2
   Cd2 [extracellular_0] ⇌ Cd2+ [compartment u]

20. ATP phosphohydrolase disaccharide importing
   H2O [cytosol_0] + ATP [cytosol_0] + LACT [extracellular_0] → ADP [cytosol_0] + Phosphate [cytosol_0] + H [cytosol_0] + LACT [cytosol_0]
   Genes: ((fig|1367212.3.peg.2708) or (fig|1367212.3.peg.2375) or (fig|1367212.3.peg.4906)) and ((fig|1367212.3.peg.4908) or (fig|1367212.3.peg.2376) or (fig|1367212.3.peg.1307) or (fig|1367212.3.peg.2709)) and ((fig|1367212.3.peg.4907) or (fig|1367212.3.peg.2710) or (fig|1367212.3.peg.2377))

21. ABC 5 RXNcp
   H2O [cytosol_0] + ATP [cytosol_0] + Cbl [extracellular_0] → ADP [cytosol_0] + Phosphate [cytosol_0] + H [cytosol_0] + Cbl [cytosol_0]
   Genes: unknown gene and (fig|1367212.3.peg.2384) and (fig|1367212.3.peg.2383) and (fig|1367212.3.peg.2382)

22. TRANS RXNBWI 115401cemaizeexpOH
   H2O [cytosol_0] → H2O [extracellular_0]
   Genes: unknown gene

23. nonpolar amino acid transporting ATPase
   H2O [cytosol_0] + ATP [cytosol_0] + L Leucine [extracellular_0] → ADP [cytosol_0] + Phosphate [cytosol_0] + H [cytosol_0] + L Leucine [cytosol_0]
   Genes: (fig|1367212.3.peg.4579) or (fig|1367212.3.peg.4575) or (fig|1367212.3.peg.4577) or (fig|1367212.3.peg.4578) or (fig|1367212.3.peg.4576)

24. TRANS RXNBWI 115637cemaizeexpLEU
   H [extracellular_0] + L Leucine [extracellular_0] ⇌ H [cytosol_0] + L Leucine [cytosol_0]
   Genes: fig|1367212.3.peg.422

25. chromate transport out via proton antiport
   H [extracellular_0] + chromate [cytosol_0] ⇌ H [cytosol_0] + chromate [extracellular_0]
   Genes: (fig|1367212.3.peg.4325) or (fig|1367212.3.peg.4324)

26. EX chromate
   chromate [extracellular_0] ⇌ chromate [compartment u]

27. oligopeptide transporting ATPase
   H2O [cytosol_0] + ATP [cytosol_0] + Cys Gly [extracellular_0] → ADP [cytosol_0] + Phosphate [cytosol_0] + H [cytosol_0] + Cys Gly [cytosol_0]
   Genes: ((fig|1367212.3.peg.4104) or (fig|1367212.3.peg.4698) or (fig|1367212.3.peg.1568) or (fig|1367212.3.peg.996) or (fig|1367212.3.peg.202)) or ((fig|1367212.3.peg.1570) or (fig|1367212.3.peg.200) or (fig|1367212.3.peg.4696) or (fig|1367212.3.peg.4106) or (fig|1367212.3.peg.994)) or ((fig|1367212.3.peg.995) or (fig|1367212.3.peg.4697) or (fig|1367212.3.peg.1569) or (fig|1367212.3.peg.4105) or (fig|1367212.3.peg.201)) or ((fig|1367212.3.peg.3398) or (fig|1367212.3.peg.4108) or (fig|1367212.3.peg.997) or (fig|1367212.3.peg.5425) or (fig|1367212.3.peg.204))

28. TRANS RXN 173ce
   NH3 [extracellular_0] ⇌ NH3 [cytosol_0]
   Genes: (fig|1367212.3.peg.2022) or (fig|1367212.3.peg.410)

29. hexanesulfonate transport via ABC system
   H2O [cytosol_0] + ATP [cytosol_0] + hexanesulfonate [extracellular_0] → ADP [cytosol_0] + Phosphate [cytosol_0] + H [cytosol_0] + hexanesulfonate [cytosol_0]
   Genes: unknown genes and ((fig|1367212.3.peg.3568) or (fig|1367212.3.peg.3957) or (fig|1367212.3.peg.3983))

30. iron II transport via ABC system
   H2O [cytosol_0] + ATP [cytosol_0] + Fe2 [extracellular_0] → ADP [cytosol_0] + Phosphate [cytosol_0] + H [cytosol_0] + Fe2 [cytosol_0]
   Genes: (fig|1367212.3.peg.2485) or (fig|1367212.3.peg.2114) or (fig|1367212.3.peg.3950) or (fig|1367212.3.peg.426)

31. maltose transport via PEP Pyr PTS
   Phosphoenolpyruvate [cytosol_0] + Maltose [extracellular_0] ⇌ Pyruvate [cytosol_0] + maltose 6 phosphate [cytosol_0]
   Genes: unknown genes and (fig|1367212.3.peg.2272) and (fig|1367212.3.peg.2272)

32. D mannose transport via PEP Pyr PTS
   Phosphoenolpyruvate [cytosol_0] + D Mannose [extracellular_0] ⇌ Pyruvate [cytosol_0] + D mannose 6 phosphate [cytosol_0]
   Genes: fig|1367212.3.peg.4689

33. D glucose transport via PEP Pyr PTS
   D Glucose [extracellular_0] + Phosphoenolpyruvate [cytosol_0] ⇌ Pyruvate [cytosol_0] + D glucose 6 phosphate [cytosol_0]
   Genes: unknown genes and (fig|1367212.3.peg.2273)) or unknown genes and (fig|1367212.3.peg.2273)) or ((fig|1367212.3.peg.2272) and (fig|1367212.3.peg.2272))

34. cellobiose transport via PEP Pyr PTS
   Phosphoenolpyruvate [cytosol_0] + CELB [extracellular_0] ⇌ Pyruvate [cytosol_0] + cellobiose 6 phoshate [cytosol_0]
   Genes: (((fig|1367212.3.peg.5406) or (fig|1367212.3.peg.5242) or (fig|1367212.3.peg.5246)) and ((fig|1367212.3.peg.5404) or (fig|1367212.3.peg.5250) or (fig|1367212.3.peg.5244))) or ((fig|1367212.3.peg.5243) or (fig|1367212.3.peg.5249) or (fig|1367212.3.peg.5405))

35. oligopeptide transporting ATPase
   H2O [cytosol_0] + ATP [cytosol_0] + Gly Met [extracellular_0] → ADP [cytosol_0] + Phosphate [cytosol_0] + H [cytosol_0] + Gly Met [cytosol_0]
   Genes: ((fig|1367212.3.peg.4104) or (fig|1367212.3.peg.4698) or (fig|1367212.3.peg.1568) or (fig|1367212.3.peg.996) or (fig|1367212.3.peg.202)) or ((fig|1367212.3.peg.1570) or (fig|1367212.3.peg.200) or (fig|1367212.3.peg.4696) or (fig|1367212.3.peg.4106) or (fig|1367212.3.peg.994)) or ((fig|1367212.3.peg.995) or (fig|1367212.3.peg.4697) or (fig|1367212.3.peg.1569) or (fig|1367212.3.peg.4105) or (fig|1367212.3.peg.201)) or ((fig|1367212.3.peg.3398) or (fig|1367212.3.peg.4108) or (fig|1367212.3.peg.997) or (fig|1367212.3.peg.5425) or (fig|1367212.3.peg.204))

36. phosphate transporting ATPase
   H2O [cytosol_0] + ATP [cytosol_0] + Phosphate [extracellular_0] ⇌ ADP [cytosol_0] + 2 Phosphate [cytosol_0] + H [cytosol_0]
   Genes: ((fig|1367212.3.peg.2390) or (fig|1367212.3.peg.1035)) and ((fig|1367212.3.peg.2392) or (fig|1367212.3.peg.1037)) and ((fig|1367212.3.peg.2391) or (fig|1367212.3.peg.1036)) and ((fig|1367212.3.peg.1038) or (fig|1367212.3.peg.2393))

37. nonpolar amino acid transporting ATPase
   H2O [cytosol_0] + ATP [cytosol_0] + L Methionine [extracellular_0] → ADP [cytosol_0] + Phosphate [cytosol_0] + L Methionine [cytosol_0] + H [cytosol_0]
   Genes: ((fig|1367212.3.peg.2845) or (fig|1367212.3.peg.3405)) and ((fig|1367212.3.peg.3406) or (fig|1367212.3.peg.2844)) and unknown gene

38. zinc transport via ABC system
   H2O [cytosol_0] + ATP [cytosol_0] + Zn2 [extracellular_0] → ADP [cytosol_0] + Phosphate [cytosol_0] + Zn2 [cytosol_0] + H [cytosol_0]
   Genes: ((fig|1367212.3.peg.1086) or (fig|1367212.3.peg.788)) and unknown genes

39. oligopeptide transporting ATPase
   H2O [cytosol_0] + ATP [cytosol_0] + ala L asp L [extracellular_0] → ADP [cytosol_0] + Phosphate [cytosol_0] + H [cytosol_0] + ala L asp L [cytosol_0]
   Genes: ((fig|1367212.3.peg.4104) or (fig|1367212.3.peg.4698) or (fig|1367212.3.peg.1568) or (fig|1367212.3.peg.996) or (fig|1367212.3.peg.202)) or ((fig|1367212.3.peg.1570) or (fig|1367212.3.peg.200) or (fig|1367212.3.peg.4696) or (fig|1367212.3.peg.4106) or (fig|1367212.3.peg.994)) or ((fig|1367212.3.peg.995) or (fig|1367212.3.peg.4697) or (fig|1367212.3.peg.1569) or (fig|1367212.3.peg.4105) or (fig|1367212.3.peg.201)) or ((fig|1367212.3.peg.3398) or (fig|1367212.3.peg.4108) or (fig|1367212.3.peg.997) or (fig|1367212.3.peg.5425) or (fig|1367212.3.peg.204))

40. TRANS RXNBWI 115637cemaizeexpILE
   H [extracellular_0] + L Isoleucine [extracellular_0] ⇌ H [cytosol_0] + L Isoleucine [cytosol_0]
   Genes: fig|1367212.3.peg.422

41. ethanesulfonate transport via ABC system
   H2O [cytosol_0] + ATP [cytosol_0] + ethanesulfonate [extracellular_0] → ADP [cytosol_0] + Phosphate [cytosol_0] + H [cytosol_0] + ethanesulfonate [cytosol_0]
   Genes: unknown genes and ((fig|1367212.3.peg.3568) or (fig|1367212.3.peg.3957) or (fig|1367212.3.peg.3983))

42. ATP phosphohydrolase taurine importing
   H2O [cytosol_0] + ATP [cytosol_0] + Taurine [extracellular_0] → ADP [cytosol_0] + Phosphate [cytosol_0] + H [cytosol_0] + Taurine [cytosol_0]
   Genes: unknown genes and ((fig|1367212.3.peg.3568) or (fig|1367212.3.peg.3957) or (fig|1367212.3.peg.3983))) or ((fig|1367212.3.peg.3959) or (fig|1367212.3.peg.3565))

43. Gly Phe ABC transporters
   H2O [cytosol_0] + ATP [cytosol_0] + Gly Phe [extracellular_0] → ADP [cytosol_0] + Phosphate [cytosol_0] + H [cytosol_0] + Gly Phe [cytosol_0]
   Genes: ((fig|1367212.3.peg.4104) or (fig|1367212.3.peg.4698) or (fig|1367212.3.peg.1568) or (fig|1367212.3.peg.996) or (fig|1367212.3.peg.202)) or ((fig|1367212.3.peg.1570) or (fig|1367212.3.peg.200) or (fig|1367212.3.peg.4696) or (fig|1367212.3.peg.4106) or (fig|1367212.3.peg.994)) or ((fig|1367212.3.peg.995) or (fig|1367212.3.peg.4697) or (fig|1367212.3.peg.1569) or (fig|1367212.3.peg.4105) or (fig|1367212.3.peg.201)) or ((fig|1367212.3.peg.3398) or (fig|1367212.3.peg.4108) or (fig|1367212.3.peg.997) or (fig|1367212.3.peg.5425) or (fig|1367212.3.peg.204))

44. spermidine transport via ABC system
   H2O [cytosol_0] + ATP [cytosol_0] + Spermidine [extracellular_0] → ADP [cytosol_0] + Phosphate [cytosol_0] + H [cytosol_0] + Spermidine [cytosol_0]
   Genes: unknown gene and ((fig|1367212.3.peg.2582) or (fig|1367212.3.peg.1983)) and unknown genes

45. ferrichrome transport via ABC system
   H2O [cytosol_0] + ATP [cytosol_0] + Ferrichrome [extracellular_0] → ADP [cytosol_0] + Phosphate [cytosol_0] + H [cytosol_0] + Ferrichrome [cytosol_0]
   Genes: (fig|1367212.3.peg.2131) and (fig|1367212.3.peg.2130) and (fig|1367212.3.peg.2128)

46. D methionine transport via ABC system
   H2O [cytosol_0] + ATP [cytosol_0] + D Methionine [extracellular_0] → ADP [cytosol_0] + Phosphate [cytosol_0] + H [cytosol_0] + D Methionine [cytosol_0]
   Genes: ((fig|1367212.3.peg.2845) or (fig|1367212.3.peg.3405)) and ((fig|1367212.3.peg.3406) or (fig|1367212.3.peg.2844)) and unknown gene

47. Gly Cys ABC transporters
   H2O [cytosol_0] + ATP [cytosol_0] + Gly Cys [extracellular_0] → ADP [cytosol_0] + Phosphate [cytosol_0] + H [cytosol_0] + Gly Cys [cytosol_0]
   Genes: ((fig|1367212.3.peg.4104) or (fig|1367212.3.peg.4698) or (fig|1367212.3.peg.1568) or (fig|1367212.3.peg.996) or (fig|1367212.3.peg.202)) or ((fig|1367212.3.peg.1570) or (fig|1367212.3.peg.200) or (fig|1367212.3.peg.4696) or (fig|1367212.3.peg.4106) or (fig|1367212.3.peg.994)) or ((fig|1367212.3.peg.995) or (fig|1367212.3.peg.4697) or (fig|1367212.3.peg.1569) or (fig|1367212.3.peg.4105) or (fig|1367212.3.peg.201)) or ((fig|1367212.3.peg.3398) or (fig|1367212.3.peg.4108) or (fig|1367212.3.peg.997) or (fig|1367212.3.peg.5425) or (fig|1367212.3.peg.204))

48. putrescine transport via ABC system
   H2O [cytosol_0] + ATP [cytosol_0] + Putrescine [extracellular_0] → ADP [cytosol_0] + Phosphate [cytosol_0] + H [cytosol_0] + Putrescine [cytosol_0]
   Genes: unknown gene and ((fig|1367212.3.peg.2582) or (fig|1367212.3.peg.1983)) and unknown genes

49. NADH dehydrogenase ubiquinone 8 35 protons
   NADH [cytosol_0] + 4.5 H [cytosol_0] + Ubiquinone 8 [cytosol_0] ⇌ NAD [cytosol_0] + 3.5 H [extracellular_0] + Ubiquinol 8 [cytosol_0]
   Genes: unknown genes and (fig|1367212.3.peg.288) and unknown genes

50. oligopeptide transporting ATPase
   H2O [cytosol_0] + ATP [cytosol_0] + Gly Gln [extracellular_0] → ADP [cytosol_0] + Phosphate [cytosol_0] + H [cytosol_0] + Gly Gln [cytosol_0]
   Genes: ((fig|1367212.3.peg.4104) or (fig|1367212.3.peg.4698) or (fig|1367212.3.peg.1568) or (fig|1367212.3.peg.996) or (fig|1367212.3.peg.202)) or ((fig|1367212.3.peg.1570) or (fig|1367212.3.peg.200) or (fig|1367212.3.peg.4696) or (fig|1367212.3.peg.4106) or (fig|1367212.3.peg.994)) or ((fig|1367212.3.peg.995) or (fig|1367212.3.peg.4697) or (fig|1367212.3.peg.1569) or (fig|1367212.3.peg.4105) or (fig|1367212.3.peg.201)) or ((fig|1367212.3.peg.3398) or (fig|1367212.3.peg.4108) or (fig|1367212.3.peg.997) or (fig|1367212.3.peg.5425) or (fig|1367212.3.peg.204))

51. riboflavin transport in via proton symport
   H [extracellular_0] + Riboflavin [extracellular_0] ⇌ H [cytosol_0] + Riboflavin [cytosol_0]
   Genes: (fig|1367212.3.peg.2767) or (fig|1367212.3.peg.3116)

52. L arabinose transport via ABC system
   H2O [cytosol_0] + ATP [cytosol_0] + L Arabinose [extracellular_0] → ADP [cytosol_0] + Phosphate [cytosol_0] + H [cytosol_0] + L Arabinose [cytosol_0]
   Genes: (((fig|1367212.3.peg.567) or (fig|1367212.3.peg.2000) or (fig|1367212.3.peg.3174) or (fig|1367212.3.peg.3102) or (fig|1367212.3.peg.2358) or (fig|1367212.3.peg.1195)) and ((fig|1367212.3.peg.5233) or (fig|1367212.3.peg.929) or (fig|1367212.3.peg.2002) or (fig|1367212.3.peg.568)) and ((fig|1367212.3.peg.3175) or (fig|1367212.3.peg.2001) or (fig|1367212.3.peg.3103) or (fig|1367212.3.peg.657) or (fig|1367212.3.peg.1196) or (fig|1367212.3.peg.2357))) or ((fig|1367212.3.peg.527) or (fig|1367212.3.peg.2913)) or ((fig|1367212.3.peg.4432) or (fig|1367212.3.peg.1050)) or ((fig|1367212.3.peg.1051) or (fig|1367212.3.peg.4431)) or (((fig|1367212.3.peg.3274) or (fig|1367212.3.peg.3310)) and unknown gene and ((fig|1367212.3.peg.3311) or (fig|1367212.3.peg.3275))) or ((fig|1367212.3.peg.4430) or (fig|1367212.3.peg.1052))

53. ATP phosphohydrolase disaccharide importing
   H2O [cytosol_0] + ATP [cytosol_0] + Amylotriose [extracellular_0] → ADP [cytosol_0] + Phosphate [cytosol_0] + H [cytosol_0] + Amylotriose [cytosol_0]
   Genes: ((fig|1367212.3.peg.960) or (fig|1367212.3.peg.2697) or (fig|1367212.3.peg.4602) or (fig|1367212.3.peg.3185)) and ((fig|1367212.3.peg.958) or (fig|1367212.3.peg.4603)) and unknown gene and ((fig|1367212.3.peg.3184) or (fig|1367212.3.peg.959) or (fig|1367212.3.peg.2068) or (fig|1367212.3.peg.4601))

54. ATP phosphohydrolase vitamin B12 importing
   H2O [cytosol_0] + ATP [cytosol_0] + Vitamin B12r [extracellular_0] → ADP [cytosol_0] + Phosphate [cytosol_0] + H [cytosol_0] + Vitamin B12r [cytosol_0]
   Genes: (fig|1367212.3.peg.2384) and (fig|1367212.3.peg.2383) and (fig|1367212.3.peg.2382)

55. monosaccharide transporting ATPase
   H2O [cytosol_0] + ATP [cytosol_0] + Thyminose [extracellular_0] → ADP [cytosol_0] + Phosphate [cytosol_0] + H [cytosol_0] + Thyminose [cytosol_0]
   Genes: unknown gene and ((fig|1367212.3.peg.5181) or (fig|1367212.3.peg.4155)) and ((fig|1367212.3.peg.4403) or (fig|1367212.3.peg.4156) or (fig|1367212.3.peg.5180)) and unknown gene

56. TRANS RXNAVI 26732cebrachyexpCPD 3609
   H2O [cytosol_0] + ATP [cytosol_0] + Maltose [extracellular_0] → ADP [cytosol_0] + Phosphate [cytosol_0] + H [cytosol_0] + Maltose [cytosol_0]
   Genes: (((fig|1367212.3.peg.567) or (fig|1367212.3.peg.2000) or (fig|1367212.3.peg.3174) or (fig|1367212.3.peg.3102) or (fig|1367212.3.peg.2358) or (fig|1367212.3.peg.1195)) and ((fig|1367212.3.peg.5233) or (fig|1367212.3.peg.929) or (fig|1367212.3.peg.2002) or (fig|1367212.3.peg.568)) and ((fig|1367212.3.peg.3175) or (fig|1367212.3.peg.2001) or (fig|1367212.3.peg.3103) or (fig|1367212.3.peg.657) or (fig|1367212.3.peg.1196) or (fig|1367212.3.peg.2357))) or ((fig|1367212.3.peg.527) or (fig|1367212.3.peg.2913)) or (((fig|1367212.3.peg.2708) or (fig|1367212.3.peg.2375) or (fig|1367212.3.peg.4906)) and ((fig|1367212.3.peg.4908) or (fig|1367212.3.peg.2376) or (fig|1367212.3.peg.1307) or (fig|1367212.3.peg.2709)) and ((fig|1367212.3.peg.4907) or (fig|1367212.3.peg.2710) or (fig|1367212.3.peg.2377))) or (((fig|1367212.3.peg.960) or (fig|1367212.3.peg.2697) or (fig|1367212.3.peg.4602) or (fig|1367212.3.peg.3185)) and ((fig|1367212.3.peg.958) or (fig|1367212.3.peg.4603)) and ((fig|1367212.3.peg.3184) or (fig|1367212.3.peg.959) or (fig|1367212.3.peg.2068) or (fig|1367212.3.peg.4601)))

57. Arsenate transporter
   Arsenate [cytosol_0] → Arsenate [extracellular_0]
   Genes: (fig|1367212.3.peg.439) or (fig|1367212.3.peg.5178)

58. EX Arsenate
   Arsenate [extracellular_0] ⇌ Arsenate [compartment u]

59. Isethionate transport via ABC system
   H2O [cytosol_0] + ATP [cytosol_0] + Isethionate [extracellular_0] → ADP [cytosol_0] + Phosphate [cytosol_0] + H [cytosol_0] + Isethionate [cytosol_0]
   Genes: unknown genes and ((fig|1367212.3.peg.3568) or (fig|1367212.3.peg.3957) or (fig|1367212.3.peg.3983))

60. butanesulfonate transport via ABC system
   H2O [cytosol_0] + ATP [cytosol_0] + butanesulfonate [extracellular_0] → ADP [cytosol_0] + Phosphate [cytosol_0] + H [cytosol_0] + butanesulfonate [cytosol_0]
   Genes: unknown genes and ((fig|1367212.3.peg.3568) or (fig|1367212.3.peg.3957) or (fig|1367212.3.peg.3983))

61. Glycine betaine transport via ABC system
   H2O [cytosol_0] + ATP [cytosol_0] + BET [extracellular_0] → ADP [cytosol_0] + Phosphate [cytosol_0] + H [cytosol_0] + BET [cytosol_0]
   Genes: fig|1367212.3.peg.4981

62. Inorganic phosphate transporter
   Phosphate [cytosol_0] + H [cytosol_0] → Phosphate [extracellular_0] + H [extracellular_0]
   Genes: (fig|1367212.3.peg.3200) or (fig|1367212.3.peg.1314) or (fig|1367212.3.peg.5280)

63. Gly Try ABC transporters
   H2O [cytosol_0] + ATP [cytosol_0] + Gly Tyr [extracellular_0] → ADP [cytosol_0] + Phosphate [cytosol_0] + H [cytosol_0] + Gly Tyr [cytosol_0]
   Genes: ((fig|1367212.3.peg.4104) or (fig|1367212.3.peg.4698) or (fig|1367212.3.peg.1568) or (fig|1367212.3.peg.996) or (fig|1367212.3.peg.202)) or ((fig|1367212.3.peg.1570) or (fig|1367212.3.peg.200) or (fig|1367212.3.peg.4696) or (fig|1367212.3.peg.4106) or (fig|1367212.3.peg.994)) or ((fig|1367212.3.peg.995) or (fig|1367212.3.peg.4697) or (fig|1367212.3.peg.1569) or (fig|1367212.3.peg.4105) or (fig|1367212.3.peg.201)) or ((fig|1367212.3.peg.3398) or (fig|1367212.3.peg.4108) or (fig|1367212.3.peg.997) or (fig|1367212.3.peg.5425) or (fig|1367212.3.peg.204))

64. ATP phosphohydrolase ferric ion transporting
   H2O [cytosol_0] + ATP [cytosol_0] + fe3 [extracellular_0] → ADP [cytosol_0] + Phosphate [cytosol_0] + H [cytosol_0] + fe3 [cytosol_0]
   Genes: unknown gene

65. nonpolar amino acid transporting ATPase
   H2O [cytosol_0] + ATP [cytosol_0] + L Proline [extracellular_0] → ADP [cytosol_0] + Phosphate [cytosol_0] + H [cytosol_0] + L Proline [cytosol_0]
   Genes: fig|1367212.3.peg.4981

66. manganese transport in via proton symport
   Mn2 [extracellular_0] + H [extracellular_0] → Mn2 [cytosol_0] + H [cytosol_0]
   Genes: (fig|1367212.3.peg.979) or (fig|1367212.3.peg.4052)

67. cobalt Co2 transport via diffusion extracellular to periplasm
   Co2 [cytosol_0] ⇌ Co2 [extracellular_0]
   Genes: (fig|1367212.3.peg.3430) or (fig|1367212.3.peg.900)

68. L methionine S oxide transport via ABC system
   H2O [cytosol_0] + ATP [cytosol_0] + L Methionine S oxide [extracellular_0] → ADP [cytosol_0] + Phosphate [cytosol_0] + H [cytosol_0] + L Methionine S oxide [cytosol_0]
   Genes: ((fig|1367212.3.peg.2845) or (fig|1367212.3.peg.3405)) and ((fig|1367212.3.peg.3406) or (fig|1367212.3.peg.2844)) and unknown gene

69. chloride Cl 1 transport via diffusion extracellular to periplasm
   Cl [cytosol_0] ⇌ Cl [extracellular_0]
   Genes: fig|1367212.3.peg.3198

70. EX Cl
   Cl [extracellular_0] ⇌ Cl- [compartment u]

71. EX Cl
   Cl [extracellular_0] ⇌ Cl- [compartment u]

72. Mercury Hg2 ABC transporter periplasm
   H2O [cytosol_0] + ATP [cytosol_0] + Hg2 [cytosol_0] → ADP [cytosol_0] + Phosphate [cytosol_0] + H [cytosol_0] + Hg2 [extracellular_0]
   Genes: (fig|1367212.3.peg.3822) or (fig|1367212.3.peg.5163) or (fig|1367212.3.peg.2859) or (fig|1367212.3.peg.1164) or (fig|1367212.3.peg.4628)

73. EX Hg2
   Hg2 [extracellular_0] ⇌ Hg2+ [compartment u]

74. EX Hg2
   Hg2 [extracellular_0] ⇌ Hg2+ [compartment u]

75. oligopeptide transporting ATPase
   H2O [cytosol_0] + ATP [cytosol_0] + Ala Leu [extracellular_0] → ADP [cytosol_0] + Phosphate [cytosol_0] + H [cytosol_0] + Ala Leu [cytosol_0]
   Genes: ((fig|1367212.3.peg.4104) or (fig|1367212.3.peg.4698) or (fig|1367212.3.peg.1568) or (fig|1367212.3.peg.996) or (fig|1367212.3.peg.202)) or ((fig|1367212.3.peg.1570) or (fig|1367212.3.peg.200) or (fig|1367212.3.peg.4696) or (fig|1367212.3.peg.4106) or (fig|1367212.3.peg.994)) or ((fig|1367212.3.peg.995) or (fig|1367212.3.peg.4697) or (fig|1367212.3.peg.1569) or (fig|1367212.3.peg.4105) or (fig|1367212.3.peg.201)) or ((fig|1367212.3.peg.3398) or (fig|1367212.3.peg.4108) or (fig|1367212.3.peg.997) or (fig|1367212.3.peg.5425) or (fig|1367212.3.peg.204))

76. nitrate transporting ATPase
   H2O [cytosol_0] + ATP [cytosol_0] + Nitrate [extracellular_0] → ADP [cytosol_0] + Phosphate [cytosol_0] + H [cytosol_0] + Nitrate [cytosol_0]
   Genes: (fig|1367212.3.peg.3959) or (fig|1367212.3.peg.3565)

77. nitrate transport in via proton symport
   H [extracellular_0] + Nitrate [extracellular_0] ⇌ H [cytosol_0] + Nitrate [cytosol_0]
   Genes: fig|1367212.3.peg.3393

78. cysteate transport via ABC system
   H2O [cytosol_0] + ATP [cytosol_0] + L Cysteate [extracellular_0] → ADP [cytosol_0] + Phosphate [cytosol_0] + H [cytosol_0] + L Cysteate [cytosol_0]
   Genes: unknown genes and ((fig|1367212.3.peg.3568) or (fig|1367212.3.peg.3957) or (fig|1367212.3.peg.3983))

79. oligopeptide transporting ATPase
   H2O [cytosol_0] + ATP [cytosol_0] + gly asp L [extracellular_0] → ADP [cytosol_0] + Phosphate [cytosol_0] + H [cytosol_0] + gly asp L [cytosol_0]
   Genes: ((fig|1367212.3.peg.4104) or (fig|1367212.3.peg.4698) or (fig|1367212.3.peg.1568) or (fig|1367212.3.peg.996) or (fig|1367212.3.peg.202)) or ((fig|1367212.3.peg.1570) or (fig|1367212.3.peg.200) or (fig|1367212.3.peg.4696) or (fig|1367212.3.peg.4106) or (fig|1367212.3.peg.994)) or ((fig|1367212.3.peg.995) or (fig|1367212.3.peg.4697) or (fig|1367212.3.peg.1569) or (fig|1367212.3.peg.4105) or (fig|1367212.3.peg.201)) or ((fig|1367212.3.peg.3398) or (fig|1367212.3.peg.4108) or (fig|1367212.3.peg.997) or (fig|1367212.3.peg.5425) or (fig|1367212.3.peg.204))

80. MOPS transport via ABC system
   H2O [cytosol_0] + ATP [cytosol_0] + MOPS [extracellular_0] → ADP [cytosol_0] + Phosphate [cytosol_0] + H [cytosol_0] + MOPS [cytosol_0]
   Genes: unknown genes and ((fig|1367212.3.peg.3568) or (fig|1367212.3.peg.3957) or (fig|1367212.3.peg.3983))

Subsystem: Transport